One subsystem of Path2Models BMID000000142077, a genome-scale metabolic model of Clostridium saccharoperbutylacetonicum N1-4(HMT): 6 reactions and 12 genes.
The model assigns no subsystems; reactions are grouped by the KEGG pathway of their KEGG reaction, so a group may be only a fragment of its pathway. Arrows are two-way because the pipeline did not curate directions.

1. UDP-N-acetylmuramoyl-L-alanine:D-glutamate ligase(ADP-forming), EC 6.3.2.9
   H(+) + ADP + phosphate + UDP-N-acetylmuramoyl-L-alanyl-D-glutamate(4-) ⇌ UDP-N-acetylmuramoyl-L-alaninate(3-) + ATP + D-glutamate  (intracellular)
   Genes: Cspa_c01400
   KEGG R02783

2. glutamate racemase, EC 5.1.1.3
   L-glutamate ⇌ D-glutamate  (intracellular)
   Genes: Cspa_c00450
   KEGG R00260

3. UDP-N-acetylmuramate:L-alanine ligase (ADP-forming), EC 6.3.2.8
   H(+) + UDP-N-acetylmuramoyl-L-alaninate(3-) + ADP + phosphate ⇌ ATP + L-alanine zwitterion + UDP-N-acetyl-alpha-D-muramate  (intracellular)
   Genes: Cspa_c01010
   KEGG R03193

4. L-Glutamine amidohydrolase, EC 1.4.1.13, 1.4.7.1, 3.5.1.2, 3.5.1.38, 4.3.3.6, 6.3.5.4, 6.3.5.5
   H2O + L-glutamine zwitterion ⇌ NH4(+) + L-glutamate  (intracellular)
   Genes: Cspa_c44270 or Cspa_c44330
   KEGG R00256

5. L-glutamate:NAD+ oxidoreductase (deaminating), EC 1.4.1.2, 1.4.1.3, 1.4.1.4
   H2O + NAD(+) + L-glutamate ⇌ H(+) + NADH(2-) + NH4(+) + 2-oxoglutarate  (intracellular)
   Genes: Cspa_c27850 or Cspa_c33480 or Cspa_c35220 or Cspa_c37330 or Cspa_c44300 or Cspa_c45970 or Cspa_c50700
   KEGG R00243

6. L-Glutamate:NADP+ oxidoreductase (deaminating), EC 1.4.1.13, 1.4.1.2, 1.4.1.3, 1.4.1.4
   H2O + NADP(+) + L-glutamate ⇌ H(+) + NH4(+) + 2-oxoglutarate + NADPH  (intracellular)
   Genes: Cspa_c27850 or Cspa_c33480 or Cspa_c35220 or Cspa_c37330 or Cspa_c44300 or Cspa_c45970 or Cspa_c50700
   KEGG R00248

Genes: Cspa_c01010, Cspa_c01400, Cspa_c00450, Cspa_c44270, Cspa_c44330, Cspa_c27850, Cspa_c33480, Cspa_c35220, Cspa_c37330, Cspa_c44300, Cspa_c45970, Cspa_c50700

Subsystem: D-Glutamine and D-glutamate metabolism